blankName (saracardoso/Metabolic_Models): Fatty acid oxidation (part 1 of 3)
Organism: Homo sapiens
455 reactions and 65 genes.

- ocosatetraenoylcarnitine [cytosol] ⇌ ocosatetraenoylcarnitine [mitochondria]. Transport into the Mitochondria (Carnitine), encoded by SLC25A20. MetaNetX MNXR95487.
- H2O + NAD+ + 2(S)-pristanal → 2 H+ + NADH + pristanic acid in the cytosol. Aldehyde Dehydrogenase (Pristanal, NAD), encoded by ALDH3A2. PMID 11591435, 8528251. MetaNetX MNXR95747.
- ATP + CoA + pristanic acid → AMP + PPi + Pristanoyl Coenzyme A in the cytosol. Fatty-Acid- Coenzyme A Ligase (EC 6.2.1.3), encoded by SLC27A2. PMID 11591435. MetaNetX MNXR99180.
- eicosanoylcarnitine [cytosol] ⇌ eicosanoylcarnitine [mitochondria]. Transport into the Mitochondria (Carnitine), encoded by SLC25A20. MetaNetX MNXR95916.
- L-palmitoylcarnitine [cytosol] ⇌ L-palmitoylcarnitine [mitochondria]. C160 Transport into the Mitochondria, encoded by SLC25A20. PMID 14598172. MetaNetX MNXR96385.
- palmitoleoyl-carnitine [cytosol] ⇌ palmitoleoyl-carnitine [mitochondria]. C161 Transport into the Mitochondria (EC 2.3.1.21), encoded by SLC25A20. MetaNetX MNXR96390.
- stearoylcarnitine [cytosol] ⇌ stearoylcarnitine [mitochondria]. C180 Transport into the Mitochondria, encoded by SLC25A20. PMID 14598172. MetaNetX MNXR96394.
- arachidonyl-carnitine [cytosol] ⇌ arachidonyl-carnitine [mitochondria]. Arachidonic Acid Transport into the Mitochondria, encoded by SLC25A20. PMID 14598172. MetaNetX MNXR96401.
- docosahexaenoylcarnitine [cytosol] ⇌ docosahexaenoylcarnitine [mitochondria]. C226 Transport into the Mitochondria, no gene assigned. PMID 14598172. MetaNetX MNXR96404.
- (7Z,10Z,13Z,16Z,19Z)-docosapentaenoylcarnitine [cytosol] ⇌ (7Z,10Z,13Z,16Z,19Z)-docosapentaenoylcarnitine [mitochondria]. Transport into the Mitochondria (Carnitine), encoded by SLC25A20. MetaNetX MNXR96772.
- (4Z,7Z,10Z,13Z,16Z)-docosapentaenoylcarnitine [cytosol] ⇌ (4Z,7Z,10Z,13Z,16Z)-docosapentaenoylcarnitine [mitochondria]. Transport into the Mitochondria (Carnitine) (EC 3.5.4.12), encoded by SLC25A20. MetaNetX MNXR97197.
- eicosatrienoylcarnitine [cytosol] ⇌ eicosatrienoylcarnitine [mitochondria]. Transport into the Mitochondria (Carnitine), encoded by SLC25A20. MetaNetX MNXR97503.
- 2,6-dimethylheptanoyl-carnitine [cytosol] → 2,6-dimethylheptanoyl-carnitine [mitochondria]. Transport of 2, 6 Dimethylheptanoyl Carnitine, Mitochondrial (EC 2.5.1.1), no gene assigned. MetaNetX MNXR97522. Closed in the default model.
- 4,8-dimethylnonanoylcarnitine [cytosol] ⇌ 4,8-dimethylnonanoylcarnitine [mitochondria]. 4, 8 Dimethylnonanoyl Carnitine Transport, Mitochondrial (EC 2.3.1.21), no gene assigned. PMID 9299016, 9819701. MetaNetX MNXR96433.
- (8Z,11Z,14Z,17Z)-eicosatetraenoylcarnitine [cytosol] ⇌ (8Z,11Z,14Z,17Z)-eicosatetraenoylcarnitine [mitochondria]. Transport of 8Z,11Z,14Z,17Z-Eicosatetraenoylcarnitine, Mitochondrial, encoded by SLC25A20. MetaNetX MNXR97911.
- ATP + CoA + elaidate ⇌ (2E)-octadecenoyl-CoA + AMP + PPi in the cytosol. Fatty-Acid- Coenzyme A Ligase (EC 6.2.1.3), encoded by ACSL1. PMID 15292367. MetaNetX MNXR99171.
- (2E)-octadecenoyl-CoA + L-carnitine ⇌ (9E)-octadecenoylcarnitine + CoA in the cytosol. Carnitine O-Palmitoyltransferase (EC 2.3.1.21), encoded by CPT1A or CPT1C or CPT1B. MetaNetX MNXR97913.
- (9E)-octadecenoylcarnitine [cytosol] ⇌ (9E)-octadecenoylcarnitine [mitochondria]. Transport of (9E)-Octadecenoylcarnitine, Mitochondrial (EC 2.3.1.21), encoded by SLC25A20. MetaNetX MNXR97914.
- (9E)-octadecenoylcarnitine + CoA → (2E)-octadecenoyl-CoA + L-carnitine in the mitochondria. Carnitine Transferase (EC 2.6.1.1), encoded by CPT2. MetaNetX MNXR97913. Closed in the default model.
- (2E)-octadecenoyl-CoA + 5 CoA + 4 FAD + 5 H2O + 5 NAD+ → 5 acetyl-CoA + 4 FADH2 + 5 H+ + 5 NADH + octanoyl-CoA in the mitochondria. Beta Oxidation Fatty Acid (EC 4.2.1.74), encoded by ACADM or ACADS. MetaNetX MNXR99315.
- CoA + 3-Oxo-Cis-8-Tetradecenoyl Coenzyme A ⇌ acetyl-CoA + Cis-6-Dodecenoyl Coenzyme A in the mitochondria. Acetyl Coenzyme A C-Acyltransferase (EC 2.3.1.16), encoded by HADHA or HADHB or ACAA2. PMID 10407780, 7775433.
- O2 + Cis-6-Dodecenoyl Coenzyme A → H2O2 + trans,cis-lauro-2,6-dienoyl-CoA in the mitochondria. Acyl Coenzyme A Oxidase (EC 1.3.3.6), encoded by ACOX1. PMID 11356164, 7775433.
- 3 CoA + 3 FAD + 3 H2O + 3 NAD+ + octanoyl-CoA → 4 acetyl-CoA + 3 FADH2 + 3 H+ + 3 NADH in the mitochondria. Beta Oxidation of Med/Long Chain Fatty Acid (EC 1.3.99.3), encoded by ACADM or ACADS. PMID 2565344, 3035565. MetaNetX MNXR99373.
- NADP+ + octanoyl-CoA → (2E)-octenoyl-CoA + H+ + NADPH in the mitochondria. Trans-Oct-2-Enoyl Coenzyme A Reductase (EC 1.3.1.38), encoded by PECR or MECR. PMID 12654921. Rhea 44955, 44952. Closed in the default model.
- octanoyl-CoA + ubiquinone → (2E)-octenoyl-CoA + ubiquinol in the mitochondria. Acyl-CoA Oxidase (EC 1.3.3.6), encoded by ACOX3 or ACOX1. PMID 17603022, 1774065, 3597357, 6240978, 7876265. Closed in the default model.
- CoA + FAD + H2O + NAD+ + octanoyl-CoA → acetyl-CoA + FADH2 + H+ + hexanoyl-CoA + NADH in the mitochondria. Fatty Acid Beta Oxidation (C8->C6), Mitochondrial, encoded by ACADM and ECHS1 and HADH and ACAA2. PMID 20195903, 20490924, 17143551.
- (2E)-hexenoyl-CoA + H+ + NADPH ⇌ hexanoyl-CoA + NADP+ in the mitochondria. Trans-Hex-2-Enoyl Coenzyme A Reductase (EC 1.3.1.38), encoded by PECR or MECR. PMID 12654921. Rhea 44959, 44956; MetaNetX MNXR95370.
- hexanoyl-CoA + ubiquinone → (2E)-hexenoyl-CoA + ubiquinol in the mitochondria. Acyl-CoA Oxidase (EC 1.3.3.6), encoded by ACOX3 or ACOX1. PMID 17603022, 1774065, 3597357, 6240978, 7876265. Closed in the default model.
- (2E)-hexenoyl-CoA + CoA + H2O + NAD+ → acetyl-CoA + butyryl-CoA + H+ + NADH in the mitochondria. Fatty Acid Beta Oxidation (C6:1->C4:0), Mitochondrial, encoded by ECHS1 and HADH and ACAA2. PMID 20195903, 20490924, 17143551.
- butyryl-CoA + CoA + FAD + H2O + NAD+ → 2 acetyl-CoA + FADH2 + H+ + NADH in the mitochondria. Fatty Acid Beta Oxidation (C4->C2), Mitochondrial, encoded by ACADS and ECHS1 and HADH and ACAA2. PMID 20195903, 20490924, 17143551. MetaNetX MNXR99368.
- CoA + FAD + H2O + hexanoyl-CoA + NAD+ → acetyl-CoA + butyryl-CoA + FADH2 + H+ + NADH in the mitochondria. Fatty Acid Beta Oxidation (C6->C4), Mitochondrial, encoded by ACADM and ECHS1 and HADH and ACAA2. PMID 20195903, 20490924, 17143551.
- H2O + hexanoyl-CoA → CoA + H+ + Hexanoate (N-C6:0) in the mitochondria. Acyl-Coenzyme A Hydrolase, Mitochondrial, no gene assigned. Closed in the default model.
- CoA + hexadecenoylcarnitine(9) ⇌ (2E)-hexadecenoyl-CoA + L-carnitine in the mitochondria. C161 Transport into the Mitochondria (EC 2.3.1.21), encoded by CPT2. MetaNetX MNXR96388.
- (2E)-hexadecenoyl-CoA + 4 CoA + 3 FAD + 4 H2O + 4 NAD+ → 4 acetyl-CoA + 3 FADH2 + 4 H+ + 4 NADH + octanoyl-CoA in the mitochondria. Beta Oxidation Fatty Acid (EC 4.2.1.74), encoded by ACADM or ACADS. MetaNetX MNXR99301.
- NADP+ + palmitoyl-CoA ⇌ (2E)-hexadecenoyl-CoA + H+ + NADPH in the mitochondria. Trans-Hexadec-2-Enoyl Coenzyme A Reductase (EC 1.3.1.38), encoded by PECR or MECR. PMID 12654921. MetaNetX MNXR95375.
- CoA + octadecenoylcarnitine(5) ⇌ L-carnitine + oleoyl-CoA in the mitochondria. Transport of Octadecenoyl Coenzyme A into Mitochondrial Matrix (EC 2.3.1.21), encoded by CPT2. PMID 1528846, 1988962. MetaNetX MNXR96396.
- CoA + Alpha-Linolenyl Carnitine ⇌ L-carnitine + linolenoyl-CoA in the mitochondria. Carnitine Transferase, encoded by CPT2. MetaNetX MNXR101108.
- CoA + (9Z,12Z,15Z,18Z,21Z)-tetracosapentaenoylcarnitine ⇌ L-carnitine + (9Z,12Z,15Z,18Z,21Z)-tetracosapentaenoyl-CoA in the mitochondria. Carnitine Transferase, encoded by CPT2. MetaNetX MNXR104785.
- CoA + (6Z,9Z,12Z,15Z,18Z)-tetracosapentaenoylcarnitine ⇌ L-carnitine + (6Z,9Z,12Z,15Z,18Z)-tetracosapentaenoyl-CoA in the mitochondria. Carnitine Transferase, encoded by CPT2. MetaNetX MNXR104789.
- CoA + (9Z,12Z,15Z,18Z)-tetracosatetraenoylcarnitine ⇌ L-carnitine + (9Z,12Z,15Z,18Z)-tetracosatetraenoyl-CoA in the mitochondria. Carnitine Transferase (EC 3.6.1.15), encoded by CPT2. MetaNetX MNXR104793.
- L-carnitine [mitochondria] + propanoyl-CoA [cytosol] → L-carnitine [cytosol] + propanoyl-CoA [mitochondria]. Active Transport, no gene assigned. PMID 12133002, 4475632, 5810070. MetaNetX MNXR105469. Closed in the default model.
- L-carnitine + (2E)-hexadecenoyl-CoA ⇌ CoA + hexadecenoylcarnitine(9) in the cytosol. Carnitine O-Palmitoyltransferase (EC 2.3.1.21), encoded by CPT1A or CPT1C or CPT1B. MetaNetX MNXR96388.
- hexadecenoylcarnitine(9) [cytosol] ⇌ hexadecenoylcarnitine(9) [mitochondria]. C161 Transport into the Mitochondria (EC 2.3.1.21), encoded by SLC25A20. MetaNetX MNXR96389.
- L-carnitine + oleoyl-CoA → CoA + octadecenoylcarnitine(5) in the cytosol. Transport of Octadecenoyl Coenzyme A into Mitochondrial Matrix (EC 2.3.1.21), encoded by CPT1A or CPT1C or CPT1B. PMID 1988962. MetaNetX MNXR96396. Closed in the default model.
- octadecenoylcarnitine(5) [cytosol] ⇌ octadecenoylcarnitine(5) [mitochondria]. C181 Transport into the Mitochondria (EC 2.3.1.21), encoded by SLC25A20. PMID 14598172. MetaNetX MNXR96397.
- CoA + octadecenoylcarnitine(5) → L-carnitine + oleoyl-CoA in the cytosol. Carnitine Octadecenoyl Transferase, no gene assigned. PMID 21749716. MetaNetX MNXR96396. Closed in the default model.
- L-carnitine + linolenoyl-CoA ⇌ CoA + Alpha-Linolenyl Carnitine in the cytosol. Carnitine O-Palmitoyltransferase (EC 2.3.1.21), encoded by CPT1A or CPT1C or CPT1B. MetaNetX MNXR101108.
- Alpha-Linolenyl Carnitine [cytosol] ⇌ Alpha-Linolenyl Carnitine [mitochondria]. Transport into the Mitochondria (Carnitine), encoded by SLC25A20. MetaNetX MNXR101109.
- decanoyl-CoA + L-carnitine ⇌ CoA + Decanoyl Carnitine in the cytosol. Production of Decanoylcarnitine, encoded by CPT1A or CPT1C or CPT1B. PMID 18767270, 18075239.
- Decanoyl Carnitine [cytosol] → Decanoyl Carnitine [extracellular]. Transport of Decanoyl Carnitine into Extra Cellular Space, no gene assigned. PMID 19720082. Closed in the default model.
- L-carnitine + Sebacoyl Coenzyme A → CoA + Sebacoyl Carnitine in the cytosol. Production of Sebacoylcarnitine, encoded by CPT1A or CPT1C or CPT1B. PMID 20173117. MetaNetX MNXR96375. Closed in the default model.
- Sebacoyl Carnitine [peroxisome] ⇌ Sebacoyl Carnitine [cytosol]. Transport of Sebacoyl Carnitine into Cytosol, encoded by SLC25A20. PMID 18264800. MetaNetX MNXR96374.
- Sebacoyl Carnitine [cytosol] → Sebacoyl Carnitine [extracellular]. Transport of Sebacoyl Carnitine into Extra Cellular Space, no gene assigned. PMID 6959231, 3119938. MetaNetX MNXR96374. Closed in the default model.
- L-carnitine + (S)-hydroxydecanoyl-CoA ⇌ CoA + 3-Hydroxydecanoylcarnitine in the cytosol. Production of 3-Ohdecanoylcarnitinec, encoded by CPT1A or CPT1C or CPT1B. PMID 10657396, 15794660. MetaNetX MNXR96376.
- 3-Hydroxydecanoylcarnitine [cytosol] → 3-Hydroxydecanoylcarnitine [extracellular]. Transport of 3-Hydroxydecanoyl Carnitine into Extra Cellular Space, no gene assigned. PMID 19720082. MetaNetX MNXR97224. Closed in the default model.
- lauroyl-CoA + L-carnitine → CoA + Lauroyl Carnitine in the cytosol. Production of Dodecanoylcarnitine, encoded by CPT1A or CPT1C or CPT1B. PMID 12828998, 9498103, 3955080. Closed in the default model.
- Lauroyl Carnitine [cytosol] → Lauroyl Carnitine [extracellular]. Transport of Lauroyl Carnitine into Extra Cellular Space, no gene assigned. PMID 21463612, 12828998, 9498103, 20026021. Closed in the default model.
- L-carnitine + (S)-3-hydroxydodecanoyl-CoA ⇌ CoA + 3-Hydroxydodecanoylcarnitine in the cytosol. Production of 3-Ohdodecanoylcarnitinec, encoded by CPT1A or CPT1C or CPT1B. PMID 10657396, 15794660. MetaNetX MNXR96379.
- 3-Hydroxydodecanoylcarnitine [cytosol] → 3-Hydroxydodecanoylcarnitine [extracellular]. Transport of 3-Hydroxydodecanoyl Carnitine into Extra Cellular Space, no gene assigned. PMID 15535801. MetaNetX MNXR97212. Closed in the default model.
- L-carnitine + myristoyl-CoA → CoA + tetradecanoylcarnitine in the cytosol. Production of Myristoylcarnitine, encoded by CPT1A or CPT1C or CPT1B. PMID 19137688, 15653102, 12403251. MetaNetX MNXR104972. Closed in the default model.
- L-carnitine + 3-Hydroxy Tetradecenoyl-7 Coenzyme A ⇌ CoA + 3-Hydroxy Tetradecenoyl-7-Carnitine in the cytosol. Production of 3-Hydroxytetradecenoyl Carnitine, encoded by CPT1A or CPT1C or CPT1B. PMID 21281499.
- 3-Hydroxy Tetradecenoyl-7-Carnitine [cytosol] → 3-Hydroxy Tetradecenoyl-7-Carnitine [extracellular]. Excretion of 3-Hydroxy Tetradecenoyl-7-Carnitine, no gene assigned. PMID 21281499. Closed in the default model.
- L-carnitine + Tetradecadienoyl Coenzyme A → CoA + Tetradecadienoyl Carnitine in the cytosol. Production of Tetradecadienoylcarnitine, encoded by CPT1A or CPT1C or CPT1B. PMID 11433098. Closed in the default model.
- Tetradecadienoyl Carnitine [cytosol] → Tetradecadienoyl Carnitine [extracellular]. Transport of Tetradecadienoyl Carnitine into Extra Cellular Space, no gene assigned. PMID 19720082. Closed in the default model.
- L-carnitine + 3-Hydroxy Trans5,8Tetradecadienoyl Coenzyme A ⇌ CoA + 3-Hydroxy Trans5,8Tetradecadienoyl Carnitine in the cytosol. Production of 3-Hydroxytetradeca Dienoyl Carnitine, encoded by CPT1A or CPT1C or CPT1B. PMID 21281499.
- 3-Hydroxy Trans5,8Tetradecadienoyl Carnitine [cytosol] → 3-Hydroxy Trans5,8Tetradecadienoyl Carnitine [extracellular]. Excretion of 3-Hydroxy Trans5,8Tetradecadienoyl Carnitine, no gene assigned. PMID 21281499. Closed in the default model.
- L-carnitine + (S)-3-hydroxytetradecanoyl-CoA ⇌ CoA + 3-Hydroxy-Tetradecanoyl Carnitine in the cytosol. Production of 3-Hydroxytetradecanoylcarnitine, encoded by CPT1A or CPT1C or CPT1B. PMID 15896654. MetaNetX MNXR96382.
- 3-Hydroxy-Tetradecanoyl Carnitine [cytosol] → 3-Hydroxy-Tetradecanoyl Carnitine [extracellular]. Transport of 3-Hydroxy-Tetradecanoyl Carnitine into Extra Cellular Space, no gene assigned. PMID 20583174. MetaNetX MNXR100744. Closed in the default model.
- L-carnitine + 3-Hydroxyhexadecenoyl Coenzyme A ⇌ CoA + 3-Hydroxyhexadecenoylcarnitine in the cytosol. Production of 3-Hydroxyhexadecenoylcarnitine, encoded by CPT1A or CPT1C or CPT1B. PMID 15794660.
- 3-Hydroxyhexadecenoylcarnitine [cytosol] → 3-Hydroxyhexadecenoylcarnitine [extracellular]. Transport of 3-Hydroxyhexadecenoyl Carnitine into Extra Cellular Space, no gene assigned. PMID 19720082. Closed in the default model.
- L-carnitine + 3-Hydroxy Trans7,10-Hexadecadienoyl Coenzyme A ⇌ CoA + 3-Hydroxy Trans7,10-Hexadecadienoyl Carnitine in the cytosol. Production of 3-Hydroxy Hexadecadienoyl Carnitine, encoded by CPT1A or CPT1C or CPT1B. PMID 21281499.
- 3-Hydroxy Trans7,10-Hexadecadienoyl Carnitine [cytosol] → 3-Hydroxy Trans7,10-Hexadecadienoyl Carnitine [extracellular]. Excretion of 3-Hydroxy Trans7,10-Hexadecadienoyl Carnitine, no gene assigned. PMID 21281499. Closed in the default model.
- L-carnitine + Hexadecanedioyl Coenzyme A ⇌ CoA + Hexadecanedioic Acid Mono-L-Carnitine Ester in the cytosol. Production of Hexadecanedioylcarnitine, encoded by CPT1A or CPT1C or CPT1B. PMID 20173117.
- Hexadecanedioic Acid Mono-L-Carnitine Ester [cytosol] → Hexadecanedioic Acid Mono-L-Carnitine Ester [extracellular]. Transport of Hexadecanedioic Acid Mono-L-Carnitine Ester into Extra Cellular Space, no gene assigned. PMID 2064600. Closed in the default model.
- L-carnitine + 3-Hydroxyhexadecanoyl Coenzyme A ⇌ CoA + 3-Hydroxyhexadecanoylcarnitine in the cytosol. Production of 3-Hydroxyhexadecanoylcarnitinec, encoded by CPT1A or CPT1C or CPT1B. PMID 15794660. MetaNetX MNXR96392.
- 3-Hydroxyhexadecanoylcarnitine [cytosol] → 3-Hydroxyhexadecanoylcarnitine [extracellular]. Transport of 3-Hydroxyhexadecanoyl Carnitine into Extra Cellular Space, no gene assigned. PMID 19720082. MetaNetX MNXR100618. Closed in the default model.
- L-carnitine + 3-Hydroxyoctadecadienoyl Coenzyme A ⇌ CoA + 3-Hydroxyoctadecadienoylcarnitine in the cytosol. Production of 3-Hydroxyoctadecadienoylcarnitine, encoded by CPT1A or CPT1C or CPT1B. PMID 15794660.
- 3-Hydroxyoctadecadienoylcarnitine [cytosol] → 3-Hydroxyoctadecadienoylcarnitine [extracellular]. Transport of 3-Hydroxyoctadecadienoyl Carnitine into Extra Cellular Space, no gene assigned. Closed in the default model.
- L-carnitine + (S)-3-Hydroxyoctadecanoyl Coenzyme A ⇌ CoA + 3-Hydroxyoctadecanoyl Carnitine in the cytosol. Production of 3-Hydroxyoctadecanoylcarnitine, encoded by CPT1A or CPT1C or CPT1B. PMID 7977144.
- 3-Hydroxyoctadecanoyl Carnitine [cytosol] → 3-Hydroxyoctadecanoyl Carnitine [extracellular]. Transport of 3-Hydroxyoctadecanoyl Carnitine into Extra Cellular Space, no gene assigned. PMID 19720082. Closed in the default model.
- L-carnitine + (R)-3-hydroxybutanoyl-CoA ⇌ CoA + 3-Hydroxy Butyryl Carnitine in the cytosol. Production of 3-Hydroxybytyryl Carnitinec, encoded by CPT1A or CPT1C or CPT1B. PMID 17442642. MetaNetX MNXR96417.
- 3-Hydroxy Butyryl Carnitine [cytosol] → 3-Hydroxy Butyryl Carnitine [extracellular]. Transport of 3-Hydroxy Butyryl Carnitine into Extra Cellular Space, no gene assigned. PMID 20157782, 17347912, 11489939. MetaNetX MNXR96226.
- L-carnitine + isovaleryl-CoA ⇌ CoA + Isovaleryl Carnitine in the cytosol. Production of Isovalerylcarnitine, encoded by CPT1A or CPT1C or CPT1B. PMID 20807522, 20591710. MetaNetX MNXR96421.
- Isovaleryl Carnitine [cytosol] → Isovaleryl Carnitine [extracellular]. Transport of Isovaleryl Carnitine into the Extra Cellular Space, no gene assigned. PMID 19720082. MetaNetX MNXR100895. Closed in the default model.
- L-carnitine + tiglyl-CoA ⇌ CoA + Tiglyl Carnitine in the cytosol. Production of Tiglylcarnitine, encoded by CPT1A or CPT1C or CPT1B. PMID 8930414, 14518824. MetaNetX MNXR96422.
- Tiglyl Carnitine [cytosol] → Tiglyl Carnitine [extracellular]. Transport of Tiglyl Carnitine into the Extra Cellular Fluid, no gene assigned. PMID 20157782. MetaNetX MNXR104864.
- hexanoyl-CoA + L-carnitine → CoA + Hexanoyl Carnitine in the cytosol. Production of Hexanoylcarnitine, encoded by CPT1A or CPT1C or CPT1B. PMID 8214594, 8496747, 8491807. Closed in the default model.
- Hexanoyl Carnitine [cytosol] → Hexanoyl Carnitine [extracellular]. Transport of Hexanoyl Carnitine into the Extra Cellular Fluid, no gene assigned. PMID 19720082. Closed in the default model.
- L-carnitine + Adipoyl Coenzyme A → CoA + Adipoyl Carnitine in the cytosol. Production of Adipoylcarnitine, encoded by CPT1A or CPT1C or CPT1B. MetaNetX MNXR95475. Closed in the default model.
- Adipoyl Carnitine [peroxisome] ⇌ Adipoyl Carnitine [cytosol]. Transport of Adipoyl Carnitine into Cytosol, encoded by SLC25A20. PMID 18264800. MetaNetX MNXR96424.
- Adipoyl Carnitine [cytosol] → Adipoyl Carnitine [extracellular]. Transport of Adipoyl Carnitine into the Extra Cellular Fluid, no gene assigned. PMID 19720082. MetaNetX MNXR96424. Closed in the default model.
- L-carnitine + Suberyl Coenzyme A → CoA + Suberyl Carnitine in the cytosol. Production of Suberylcarnitine, encoded by CPT1A or CPT1C or CPT1B. MetaNetX MNXR96430. Closed in the default model.
- Suberyl Carnitine [cytosol] → Suberyl Carnitine [extracellular]. Transport of Suberyl Carnitine into the Extra Cellular Space, no gene assigned. PMID 6959231. MetaNetX MNXR96431. Closed in the default model.
- Suberyl Carnitine [peroxisome] ⇌ Suberyl Carnitine [cytosol]. Transport of Suberyl Carnitine into Cytosol, encoded by SLC25A20. PMID 18264800. MetaNetX MNXR96431.
- L-carnitine + Dodecanedioyl Coenzyme A → CoA + Dodecanedioyl Carnitine in the cytosol. Formation of Dodecanedioyl Carnitine, encoded by CPT1A or CPT1C or CPT1B. PMID 16146704. Closed in the default model.
- Dodecanedioyl Carnitine [cytosol] → Dodecanedioyl Carnitine [extracellular]. Excretion of Dodecanedioyl Carnitine, no gene assigned. PMID 16146704. Closed in the default model.
- Dodecanedioyl Carnitine [peroxisome] ⇌ Dodecanedioyl Carnitine [cytosol]. Transport of Dodecanedioyl Carnitine into Cytosol, encoded by SLC25A20. PMID 18264800.
- L-carnitine + malonyl-CoA → CoA + Malonyl Carnitine in the cytosol. Malonylcoa->Malonylcarnitine, encoded by CPT1A or CPT1C or CPT1B. PMID 12651823, 18192268. Closed in the default model.
- Malonyl Carnitine [cytosol] → Malonyl Carnitine [extracellular]. Transport of Malonyl Carnitine into Extra Cellular Space, no gene assigned. PMID 19720082. Closed in the default model.
- L-carnitine + succinyl-CoA ⇌ CoA + Succinyl Carnitine in the cytosol. Succ->C4Dcc, encoded by CPT1A or CPT1C or CPT1B. PMID 15060085.
- Succinyl Carnitine [peroxisome] ⇌ Succinyl Carnitine [cytosol]. Transport of Succinyl Carnitine into Cytosol, encoded by SLC25A20. PMID 18264800. MetaNetX MNXR96416.
- Succinyl Carnitine [cytosol] → Succinyl Carnitine [extracellular]. Transport of Succinyl Carnitine into the Extra Cellular Space, no gene assigned. PMID 9266369. MetaNetX MNXR96416. Closed in the default model.
- H+ + L-carnitine + glutaryl-CoA ⇌ CoA + Glutaryl Carnitine in the cytosol. Production of Glutaryl Carnitine, encoded by CPT1A or CPT1C or CPT1B. PMID 16602100.
- Glutaryl Carnitine [cytosol] → Glutaryl Carnitine [extracellular]. Transport of Glutaryl Carnitine into the Extra Cellular Fluid, no gene assigned. PMID 19720082. Closed in the default model.
- L-carnitine + 3-Hydroxyisovaleryl Coenzyme A ⇌ CoA + 3-Hydroxy-Isovaleryl Carnitine in the cytosol. (3-Hydroxyisovalerylcoa->3-Hydroxyisovalerylcarnitine), encoded by CPT1A or CPT1C or CPT1B. PMID 8582058.
- 3-Hydroxy-Isovaleryl Carnitine [cytosol] → 3-Hydroxy-Isovaleryl Carnitine [extracellular]. Transport of 3-Hydroxy-Isovaleryl Carnitine into Extra Cellular Space, no gene assigned. PMID 19720082. Closed in the default model.
- L-carnitine + 11-Octadecenoyl Coenzyme A ⇌ CoA + 11-Octadecenoyl Carnitine in the cytosol. Transport of 11-Octadecenoyl Carnitine into the Mitochondrial Matrix, encoded by CPT1A or CPT1C or CPT1B. MetaNetX MNXR102139.
- 11-Octadecenoyl Carnitine [cytosol] ⇌ 11-Octadecenoyl Carnitine [mitochondria]. Transport of 11-Octadecenoyl Carnitine into the Mitochondrial Matrix, encoded by SLC25A20. MetaNetX MNXR102140.
- CoA + 11-Octadecenoyl Carnitine ⇌ L-carnitine + 11-Octadecenoyl Coenzyme A in the mitochondria. Transport of 11-Octadecenoyl Carnitine into the Mitochondrial Matrix, encoded by CPT2. MetaNetX MNXR102139.
- 5 CoA + 4 FAD + 5 H2O + 5 NAD+ + 11-Octadecenoyl Coenzyme A → 5 acetyl-CoA + 4 FADH2 + 5 H+ + 5 NADH + octanoyl-CoA in the mitochondria. Beta Oxidation Fatty Acid (EC 4.2.1.74), encoded by ACADM or ACADS. MetaNetX MNXR99316.
- CoA + FAD + H2O + NAD+ + 11-Octadecenoyl Coenzyme A → acetyl-CoA + FADH2 + H+ + NADH + palmitoleoyl-CoA in the mitochondria. Fatty Acid Beta Oxidation (C18:1->C16:1), Mitochondrial, encoded by ACADVL and HADHA and HADHB. PMID 20195903, 20490924, 17143551.
- 4 CoA + 3 FAD + 4 H2O + 4 NAD+ + palmitoleoyl-CoA → 4 acetyl-CoA + 3 FADH2 + 4 H+ + 4 NADH + octanoyl-CoA in the mitochondria. Beta Oxidation Fatty Acid (EC 4.2.1.74), encoded by ACADM or ACADS. MetaNetX MNXR99302.
- CoA + FAD + H2O + NAD+ + palmitoleoyl-CoA → acetyl-CoA + FADH2 + H+ + NADH + 7-Tetradecenoyl Coenzyme A in the mitochondria. Fatty Acid Beta Oxidation (C16:1->C14:1), Mitochondrial, encoded by ACADVL and HADHA and HADHB. PMID 20195903, 20490924, 17143551.
- CoA + FAD + H2O + NAD+ + 7-Tetradecenoyl Coenzyme A → acetyl-CoA + FADH2 + H+ + NADH + 5-Dodecenoyl Coenzyme A in the mitochondria. Fatty Acid Beta Oxidation (C14:1->C12:1), Mitochondrial, encoded by ACADVL and HADHA and HADHB. PMID 20195903, 20490924, 17143551.
- CoA + FAD + H2O + NAD+ + 5-Dodecenoyl Coenzyme A → acetyl-CoA + FADH2 + H+ + NADH + trans-3-decenoyl-CoA in the mitochondria. Fatty Acid Beta Oxidation (C12:1->C10:1), Mitochondrial, encoded by ACADM and ECHS1 and HADH and ACAA2. PMID 20195903, 20490924, 17143551.
- FAD + H2O + 7-Tetradecenoyl Coenzyme A → FADH2 + 3-Hydroxy Tetradecenoyl-7 Coenzyme A in the mitochondria. Fatty Acid Beta Oxidation (C14:1->C14:1Oh), Mitochondrial, encoded by ACADVL and HADHA. PMID 21281499.
- 3-Hydroxy Tetradecenoyl-7 Coenzyme A [mitochondria] ⇌ 3-Hydroxy Tetradecenoyl-7 Coenzyme A [cytosol]. Transport of 3-Hydroxytetradecenoyl Coenzyme A from Mitochondria into Cytosol, encoded by DBI. PMID 20511713, 11859412, 16908521, 8001684.
- FAD + H2O + palmitoleoyl-CoA → FADH2 + 3-Hydroxyhexadecenoyl Coenzyme A in the mitochondria. Production of 3-Hydroxyhexadecenoylcoa, encoded by ACADVL and HADHA. PMID 9510849, 10657369.
- 3-Hydroxyhexadecenoyl Coenzyme A [mitochondria] ⇌ 3-Hydroxyhexadecenoyl Coenzyme A [cytosol]. Transport of 3-Hydroxyhexadecenoylcoa from Mitochondria into the Cytosol, encoded by DBI. PMID 20511713, 11859412, 16908521, 8001684.
- 5 CoA + 2 FAD + 5 H2O + linolenoyl-CoA + 5 NAD+ → 5 acetyl-CoA + 2 FADH2 + 5 H+ + 5 NADH + octanoyl-CoA in the mitochondria. Beta Oxidation of Fatty Acid (EC 4.2.1.74), encoded by ACADM or ACADS. MetaNetX MNXR99325.
- CoA + FAD + H2O + linolenoyl-CoA + NAD+ → acetyl-CoA + FADH2 + H+ + NADH + 7,10,13-Hexadecatrienoyl Coenzyme A in the mitochondria. Fatty Acid Beta Oxidation (C18:3->C16:3), Mitochondrial, encoded by ACADVL and HADHA and HADHB. PMID 20195903, 20490924, 17143551.
- CoA + FAD + H2O + NAD+ + 7,10,13-Hexadecatrienoyl Coenzyme A → acetyl-CoA + FADH2 + H+ + NADH + 5,8,11-Tetradecatrienoyl Coenzyme A in the mitochondria. Fatty Acid Beta Oxidation (C16:3->C14:3), Mitochondrial, encoded by ACADVL and HADHA and HADHB. PMID 20195903, 20490924, 17143551.
- CoA + FAD + H2O + NAD+ + 5,8,11-Tetradecatrienoyl Coenzyme A → acetyl-CoA + FADH2 + H+ + NADH + 3,6,9-Dodecatrienoyl Coenzyme A in the mitochondria. Fatty Acid Beta Oxidation (C14:3->C12:3), Mitochondrial, encoded by ACADVL and HADHA and HADHB. PMID 20195903, 20490924, 17143551.
- 3,6,9-Dodecatrienoyl Coenzyme A → 2,6,9-Dodecatrienoyl Coenzyme A in the mitochondria. Isomerization (C12:3), Mitochondrial, encoded by ECI1. PMID 15351645.
- CoA + H2O + NAD+ + 2,6,9-Dodecatrienoyl Coenzyme A → acetyl-CoA + H+ + NADH + 4,7-Decadienoyl Coenzyme A in the mitochondria. Fatty Acid Beta Oxidation (C12:3->C10:2), Mitochondrial, encoded by ECHS1 and HADH and ACAA2. PMID 20195903, 20490924, 17143551.
- FAD + 4,7-Decadienoyl Coenzyme A → FADH2 + 2,4,7-Decatrienoyl Coenzyme A in the mitochondria. Fatty Acid Beta Oxidation (C10:2->C10:3), Mitochondrial, encoded by ACADM. PMID 15337167.
- H+ + NADPH + 2,4,7-Decatrienoyl Coenzyme A → NADP+ + 3,7-Decadienoyl Coenzyme A in the mitochondria. Fatty Acid Beta Oxidation (C10:3->C10:2), Mitochondrial, encoded by DECR1. PMID 7818482.
- 3,7-Decadienoyl Coenzyme A → 2,7-Decadienoyl Coenzyme A in the mitochondria. Isomerization (C10:2), Mitochondrial, encoded by ECI1. PMID 15351645.
- CoA + H2O + NAD+ + 2,7-Decadienoyl Coenzyme A → acetyl-CoA + H+ + NADH + 5-Octenoyl Coenzyme A in the mitochondria. Fatty Acid Beta Oxidation (C10:2->C8:1), Mitochondrial, encoded by ECHS1 and HADH and ACAA2. PMID 20195903, 20490924, 17143551.
- CoA + FAD + H2O + NAD+ + 5-Octenoyl Coenzyme A → acetyl-CoA + FADH2 + H+ + NADH + 3-Hexenoyl Coenzyme A in the mitochondria. Fatty Acid Beta Oxidation (C8:1->C6:1), Mitochondrial, encoded by ACADM and ECHS1 and HADH and ACAA2. PMID 20195903, 20490924, 17143551.
- 3-Hexenoyl Coenzyme A → (2E)-hexenoyl-CoA in the mitochondria. Isomerization (C6:1), Mitochondrial, encoded by ECI1. PMID 15351645.
- H2O + 7,10,13-Hexadecatrienoyl Coenzyme A → CoA + H+ + (Z,Z,Z)-7,10,13-Hexadecatrienoic Acid in the mitochondria. Hydrolysis of 7, 10, 13-Hexadecatrienoylcoa to 7, 10, 13-Hexadecatrienoic Acid (EC 3.1.2.2), encoded by ACOT7 or ACOT8 or ACOT13 or ACOT2. PMID 11755680. Closed in the default model.
- 5 CoA + 4 FAD + 5 H2O + 5 NAD+ + oleoyl-CoA → 5 acetyl-CoA + 4 FADH2 + 5 H+ + 5 NADH + octanoyl-CoA in the mitochondria. Beta Oxidation Fatty Acid (EC 4.2.1.74), encoded by ACADM or ACADS. MetaNetX MNXR99317.
- ATP + CoA + Phytanate ⇌ AMP + phytanoyl-CoA + PPi in the cytosol. Fatty-Acid- Coenzyme A Ligase (EC 6.2.1.3), encoded by SLC27A2. MetaNetX MNXR99186.
- ATP + CoA + butyrate → AMP + butyryl-CoA + PPi in the mitochondria. Fatty-Acid- Coenzyme A Ligase (Butanoate), Mitochondrial (EC 6.2.1.2), encoded by ACSM1. PMID 11470804, 3297476. MetaNetX MNXR99200.
- 7 CoA + 7 FAD + 7 H2O + heptadecanoyl-CoA + 7 NAD+ → 7 acetyl-CoA + 7 FADH2 + 7 H+ + 7 NADH + propanoyl-CoA in the mitochondria. Beta Oxidation of Long Chain Fatty Acid (Odd Chain) (EC 1.3.99.3), encoded by ACADM. PMID 2565344. MetaNetX MNXR99312.
- 5 CoA + 3 FAD + 5 H2O + linoleoyl-CoA + 5 NAD+ → 5 acetyl-CoA + 3 FADH2 + 5 H+ + 5 NADH + octanoyl-CoA in the mitochondria. Beta Oxidation of Fatty Acid (EC 4.2.1.74), encoded by ACADM or ACADS. MetaNetX MNXR99321.
- (6Z,9Z)-octadecadienoyl-CoA + 5 CoA + 3 FAD + 5 H2O + 5 NAD+ → 5 acetyl-CoA + 3 FADH2 + 5 H+ + 5 NADH + octanoyl-CoA in the mitochondria. Beta Oxidation of Fatty Acid (EC 4.2.1.74), encoded by ACADM or ACADS. MetaNetX MNXR99322.
- CoA + eicosanoyl-CoA + FAD + H2O + NAD+ → acetyl-CoA + FADH2 + H+ + NADH + stearoyl-CoA in the mitochondria. Beta Oxidation of Long Chain Fatty Acid (EC 4.2.1.74), encoded by ACADM or ACADS. MetaNetX MNXR99336.
- CoA + FAD + H2O + NAD+ + stearoyl-CoA → acetyl-CoA + FADH2 + H+ + NADH + palmitoyl-CoA in the mitochondria. Beta Oxidation of Long Chain Fatty Acid (EC 1.3.99.3), encoded by ACADM or ACADS. PMID 2565344, 3035565. MetaNetX MNXR99313.
- 7 CoA + 7 FAD + 7 H2O + 7 NAD+ + palmitoyl-CoA → 8 acetyl-CoA + 7 FADH2 + 7 H+ + 7 NADH in the mitochondria. Beta Oxidation of Long Chain Fatty Acid (EC 1.3.99.3), encoded by ACADM or ACADS. PMID 2565344, 3035565. MetaNetX MNXR99294.
- 4 CoA + 4 FAD + 4 H2O + 4 NAD+ + palmitoyl-CoA → 4 acetyl-CoA + 4 FADH2 + 4 H+ + 4 NADH + octanoyl-CoA in the mitochondria. Beta Oxidation of Long Chain Fatty Acid (EC 4.2.1.74), encoded by ACADM or ACADS. MetaNetX MNXR99297.
- palmitoyl-CoA + ubiquinone → (2E)-hexadecenoyl-CoA + ubiquinol in the mitochondria. Palmitoyl Coenzyme A:Oxygen 2-Oxidoreductase (EC 1.3.99.3), encoded by ACADVL or ACOX3 or ACADL or ACADM or ACOX1. PMID 17603022, 1774065, 3597357, 6240978, 7876265. Closed in the default model.
- CoA + FAD + H2O + NAD+ + palmitoyl-CoA → acetyl-CoA + FADH2 + H+ + myristoyl-CoA + NADH in the mitochondria. Fatty Acid Beta Oxidation (C16->C14), Mitochondrial, encoded by ACADVL and HADHA and HADHB. PMID 20195903, 20490924, 17143551. MetaNetX MNXR99295.
- 6 CoA + 6 FAD + 6 H2O + myristoyl-CoA + 6 NAD+ → 7 acetyl-CoA + 6 FADH2 + 6 H+ + 6 NADH in the mitochondria. Beta Oxidation of Long Chain Fatty Acid (EC 1.3.99.3), encoded by ACADM or ACADS. PMID 2565344. MetaNetX MNXR99281.
- myristoyl-CoA + NADP+ → (2E)-tetradecenoyl-CoA + H+ + NADPH in the mitochondria. Trans-Tetradec-2-Enoyl Coenzyme A Reductase (EC 1.3.1.38), encoded by PECR or MECR. PMID 12654921. MetaNetX MNXR105364. Closed in the default model.
- myristoyl-CoA + ubiquinone → (2E)-tetradecenoyl-CoA + ubiquinol in the mitochondria. Acyl-CoA Oxidase (EC 1.3.3.6), encoded by ACOX3 or ACOX1. PMID 17603022, 1774065, 3597357, 6240978, 7876265. Closed in the default model.
- CoA + FAD + H2O + myristoyl-CoA + NAD+ → acetyl-CoA + FADH2 + H+ + lauroyl-CoA + NADH in the mitochondria. Fatty Acid Beta Oxidation (C14->C12), Mitochondrial, encoded by ACADVL and HADHA and HADHB. PMID 20195903, 20490924, 17143551. MetaNetX MNXR99282.
- lauroyl-CoA + NADP+ ⇌ (2E)-dodecenoyl-CoA + H+ + NADPH in the mitochondria. Trans-Dodec-2-Enoyl Coenzyme A Reductase (EC 1.3.1.38), encoded by PECR or MECR. PMID 12654921. MetaNetX MNXR95373.
- lauroyl-CoA + ubiquinone → (2E)-dodecenoyl-CoA + ubiquinol in the mitochondria. Acyl-CoA Oxidase (EC 1.3.3.6), encoded by ACOX3 or ACOX1. PMID 17603022, 1774065, 3597357, 6240978, 7876265. Closed in the default model.
- CoA + FAD + H2O + lauroyl-CoA + NAD+ → acetyl-CoA + decanoyl-CoA + FADH2 + H+ + NADH in the mitochondria. Fatty Acid Beta Oxidation (C12->C10), Mitochondrial, encoded by ACADM and ECHS1 and HADH and ACAA2. PMID 20195903, 20490924, 17143551. MetaNetX MNXR99273.
- decanoyl-CoA + NADP+ ⇌ (2E)-decenoyl-CoA + H+ + NADPH in the mitochondria. Trans-Dec-2-Enoyl Coenzyme A Reductase (EC 1.3.1.38), encoded by PECR or MECR. PMID 12654921. Rhea 44963, 44960; MetaNetX MNXR95372.
- (2E)-decenoyl-CoA + CoA + H2O + NAD+ → acetyl-CoA + H+ + NADH + octanoyl-CoA in the mitochondria. Fatty Acid Beta Oxidation (C10:1->C8), Mitochondrial, encoded by ECHS1 and HADH and ACAA2. PMID 20195903, 20490924, 17143551.
- decanoyl-CoA + ubiquinone → (2E)-decenoyl-CoA + ubiquinol in the mitochondria. Acyl-CoA Oxidase (EC 1.3.3.6), encoded by ACOX3 or ACOX1. PMID 17603022, 1774065, 3597357, 6240978, 7876265. Closed in the default model.
- decanoyl-CoA + FAD + H2O → (S)-hydroxydecanoyl-CoA + FADH2 in the mitochondria. Fatty Acid Beta Oxidation (C10->Ohc10), Mitochondrial, encoded by ACADM and ECHS1. PMID 1730577, 1912723, 7318031.
- (S)-hydroxydecanoyl-CoA [mitochondria] ⇌ (S)-hydroxydecanoyl-CoA [cytosol]. Transport of (S)-3-Hydroxydecanoyl Coenzyme A from Mitochondria into the Cytosol, encoded by DBI. PMID 20511713, 11859412, 16908521, 8001684. MetaNetX MNXR100582.
- CoA + decanoyl-CoA + FAD + H2O + NAD+ → acetyl-CoA + FADH2 + H+ + NADH + octanoyl-CoA in the mitochondria. Fatty Acid Beta Oxidation (C10->C8), Mitochondrial, encoded by ACADM and ECHS1 and HADH and ACAA2. PMID 20195903, 20490924, 17143551. MetaNetX MNXR99262.